One subsystem of ecoli_ac (vandanparmar/PartIIIProject), a genome-scale metabolic model of an organism or community that the file does not name: 9 reactions.
The model file names no subsystems; reactions are grouped by the subsystem or pathway that their identifiers have in BiGG, VMH, KEGG or MetaCyc, so a group may be only a fragment of its pathway.

reaction | equation | compartment | EC | gene rule | PMID
Alanine racemase | ala-L <-> ala-D | cytosol | 5.1.1.1 | - | -
D-Amino acid dehydrogenase | H2O + ala-D + FAD -> Ammonium + Pyruvate + FADH2 | cytosol | 1.4.99.1 | - | -
L-alanine transaminase | 2-Oxoglutarate + ala-L <-> glu-L + Pyruvate | cytosol | 2.6.1.2 | - | -
Aspartate transaminase | 2-Oxoglutarate + asp-L <-> glu-L + Oxaloacetate | cytosol | 2.6.1.1 | - | -
L-asparaginase | H2O + asn-L -> Ammonium + asp-L | periplasm | 3.5.1.1, 3.5.1.38, 3.5.5.4 | - | -
L-asparaginase | H2O + asn-L -> Ammonium + asp-L | cytosol | 3.5.1.1, 3.5.1.38, 3.5.5.4 | - | -
Asparagine synthase (glutamine-hydrolysing) | ATP C10H12N5O13P3 + H2O + gln-L + asp-L -> H+ + AMP C10H12N5O7P + Diphosphate + glu-L + asn-L | cytosol | 6.3.5.4 | - | -
Asparagine synthetase | ATP C10H12N5O13P3 + Ammonium + asp-L -> H+ + AMP C10H12N5O7P + Diphosphate + asn-L | cytosol | 6.3.1.1, 6.3.5.4 | - | -
L-aspartase | asp-L -> Ammonium + Fumarate | cytosol | 4.3.1.1 | - | -

Subsystem: Alanine and Aspartate Metabolism